SRR9206208.asm1 (Gibbons-Lab/2021_microbiome_course_data): Fatty Acid Degradation
Organism: an organism or community that the file does not name
6 reactions and 6 genes.
The model file names no subsystems; reactions are grouped by the subsystem or pathway that their identifiers have in BiGG, VMH, KEGG or MetaCyc, so a group may be only a fragment of its pathway.

1. Acyl-CoA dehydrogenase (butanoyl-CoA) (ACOAD1), EC 1.3.1.44, 1.3.1.9, 1.3.99.2
   Crotonoyl-CoA + H+ + NADH -> Butanoyl-CoA + NAD+  (cytosol)
   Genes: k141_52_34

2. Acyl-CoA dehydrogenase (hexanoyl-CoA) (ACOAD2), EC 1.3.1.44
   H+ + Trans-Hex-2-enoyl-CoA + NADH <-> Hexanoyl-CoA (n-C6:0CoA) + NAD+  (cytosol)
   Genes: k141_52_34

3. Acyl-CoA dehydrogenase (octanoyl-CoA) (ACOAD3), EC 1.3.99.3
   NAD+ + Octanoyl-CoA (n-C8:0CoA) <-> H+ + NADH + Trans-Oct-2-enoyl-CoA  (cytosol)
   Genes: k141_52_34

4. Fatty acid  CoA ligase  tetradecanoate (FACOAL140)
   ATP + CoA + Tetradecanoate (n-C14:0) -> AMP + Diphosphate + Tetradecanoyl-CoA (n-C14:0CoA)  (cytosol)
   Genes: k141_15_43 or k141_36_63 or k141_36_93 or k141_3_32

5. Acyl-CoA dehydrogenase (tetradecanoyl-CoA) (ACOAD6), EC 1.3.99.3
   NAD+ + Tetradecanoyl-CoA (n-C14:0CoA) <-> H+ + NADH + Trans-Tetradec-2-enoyl-CoA  (cytosol)
   Genes: k141_52_34

6. HBCH
   (S)-3-Hydroxybutanoyl-CoA + 4 H+ -> Crotonyl-CoA + H2O  (cytosol)
   Genes: k141_51_133

Genes: k141_52_34, k141_15_43, k141_36_63, k141_36_93, k141_3_32, k141_51_133